Path2Models BMID000000142298: Arachidonic acid metabolism
Organism: Bordetella bronchiseptica (strain MO149)
3 reactions and 8 genes.
The model assigns no subsystems; reactions are grouped by the KEGG pathway of their KEGG reaction, so a group may be only a fragment of its pathway. Arrows are two-way because the pipeline did not curate directions.

- 15(S)-HPETE(1-) + 2 glutathione <=> glutathione disulfide(2-) + H2O + 15(S)-HETE(1-) in the intracellular. Glutathione: 15-HPETE oxidoreductase (EC 1.11.1.9), encoded by BN115_2257.
- 2 glutathione + 5(S)-HPTE <=> glutathione disulfide(2-) + H2O + 5-hydroxy-6E,8Z,11Z,14Z-icosatetraenoate in the intracellular. Glutathione: 5-HPETE oxidoreductase (EC 1.11.1.9), encoded by BN115_2257.
- H(+) + an L-amino acid + leukotriene C4 <=> 5-L-glutamyl amino acid + leukotriene D4 in the intracellular. (5-Glutamyl)-peptide:amino-acid 5-glutamyltransferase (EC 2.3.2.2), encoded by BN115_0937 or BN115_1552 or BN115_2606 or BN115_3653 or BN115_3739 or BN115_3905 or BN115_3925.